One subsystem of 2702.164 (emmamglass/bacterialvaginosis_interactions), a genome-scale metabolic model of Gardnerella vaginalis: 64 reactions.
The model file names no subsystems; reactions are grouped by the subsystem or pathway that their identifiers have in BiGG, VMH, KEGG or MetaCyc, so a group may be only a fragment of its pathway.

- H+ [extracellular] + Sulfite [extracellular] <=> H+ [cytosol] + Sulfite [cytosol]. sulfate transport exchange via proton symport, no gene assigned.
- Malonyl-CoA [extracellular] <=> Malonyl-CoA [cytosol]. -, no gene assigned.
- fructoselysine [extracellular] + H+ [extracellular] <=> fructoselysine [cytosol] + H+ [cytosol]. Fructoselysine transport via proton symport (periplasm), no gene assigned.
- Tetrathionate [extracellular] + methymenaquinol 7 [extracellular] <=> methylmenaquinone 7 [cytosol] + 2 H2S2O3 [cytosol]. Tetrathionate Reductase, no gene assigned.
- 2 fe3 [extracellular] + methymenaquinol 7 [extracellular] <=> 2 H+ [cytosol] + 2 Fe2+ [cytosol] + methylmenaquinone 7 [cytosol]. Fe (III) Reductase (methylmenaquinone 7: 2H per 2 e-), no gene assigned.
- methymenaquinol 7 [extracellular] + 2 Co3+ [extracellular] <=> 2 H+ [cytosol] + 2 Co2+ [cytosol] + methylmenaquinone 7 [cytosol]. Co(III) Reductase: S. oneidensis, no gene assigned.
- Co2+ [extracellular] <=> Co2+ [cytosol]. cobalt (Co+2) transport via diffusion (extracellular to periplasm), no gene assigned.
- Sulfite [extracellular] + 3 methymenaquinol 7 [extracellular] <=> 3 H2O [cytosol] + H2S [cytosol] + 3 methylmenaquinone 7 [cytosol]. Sulfite Reductase (methylmenaquinone), no gene assigned.
- L-ala-L-leu [extracellular] <=> L-ala-L-leu [cytosol]. Dipeptide transport (ala-leu), no gene assigned.
- 2 NADPH [cytosol] + O2 [cytosol] + 14 H+ [cytosol] => 2 H2O [extracellular] + 2 NADP [cytosol] + 12 H+ [extracellular]. Light_rxn_1, no gene assigned.
- Oxaloacetate [extracellular] + Citrate [extracellular] + H+ [extracellular] <=> Oxaloacetate [cytosol] + H+ [cytosol] + Citrate [cytosol]. JM_Cre_733, no gene assigned.
- Oxaloacetate [extracellular] + L-Malate [extracellular] <=> Oxaloacetate [cytosol] + L-Malate [cytosol]. malate/oxaloacetate shuttle, no gene assigned.
- Mg [extracellular] + 2 H+ [extracellular] <=> 2 H+ [cytosol] + Mg [cytosol]. magnesium (Mg+2) transport in/out via proton antiport (periplasm), no gene assigned.
- UDP-N-acetylglucosamine [extracellular] <=> UDP-N-acetylglucosamine [cytosol]. UDP-N-acetyl-D-glucosamine transport via diffusion (extracellular to periplasm), no gene assigned.
- Selenite [extracellular] + H2O [extracellular] + ATP [cytosol] <=> ADP [cytosol] + Phosphate [cytosol] + H+ [cytosol] + Selenite [cytosol]. TRANS-RXN0-479.cp, no gene assigned.
- Farnesyldiphosphate [extracellular] <=> Farnesyldiphosphate [cytosol]. farnesyl diphosphate transport (mitochondrial), no gene assigned.
- Ala-Ala [extracellular] <=> Ala-Ala [cytosol]. D-alanyl-D-alanine (DalaDala) transport via diffusion (extracellular to periplasm), no gene assigned.
- Sphinganine 1-phosphate [extracellular] <=> Sphinganine 1-phosphate [cytosol]. sphinganine 1-phosphate endoplasmic reticular transport, no gene assigned.
- Acetyl-ACP [extracellular] <=> Acetyl-ACP [cytosol]. Acyl-[acyl-carrier-protein] transporter, mitochondrial, no gene assigned.
- Tetradecenoyl-CoA [extracellular] + H2O [extracellular] + ATP [cytosol] <=> ADP [cytosol] + Phosphate [cytosol] + H+ [cytosol] + Tetradecenoyl-CoA [cytosol]. fatty acid peroxisomal transport via ABC system, no gene assigned.
- Dethiobiotin [extracellular] <=> Dethiobiotin [cytosol]. Transport of dethiobiotin, mitochondrial, no gene assigned.
- TPP [extracellular] <=> TPP [cytosol]. Mitochondrial thiamine pyrophosphate carrier 1, no gene assigned.
- Selenate [extracellular] + H2O [extracellular] + ATP [cytosol] <=> ADP [cytosol] + Phosphate [cytosol] + H+ [cytosol] + Selenate [cytosol]. TRANS-RXN0-478.cp, no gene assigned.
- 3-Methyl-2-oxobutanoate [extracellular] <=> 3-Methyl-2-oxobutanoate [cytosol]. 3-methyl-2-oxobutanoate transport, diffusion, mitochondrial, no gene assigned.
- L-ala-L-his [extracellular] <=> L-ala-L-his [cytosol]. Dipeptide transport (ala-his), no gene assigned.
- Supraene [extracellular] <=> Supraene [cytosol]. squalene endoplamic reticular transport, no gene assigned.
- Catechol [extracellular] <=> Catechol [cytosol]. catechol transport via diffusion (extracellular to periplasm), no gene assigned.
- K+ [extracellular] <=> K+ [cytosol]. potassium transport via diffusion (extracellular to periplasm) (EC 1.A.1.-.-), no gene assigned.
- 2 Cl- [extracellular] + H+ [extracellular] <=> H+ [cytosol] + 2 Cl- [cytosol]. Chloride/Proton Antiport, no gene assigned.
- Mn2+ [extracellular] + H+ [extracellular] <=> Mn2+ [cytosol] + H+ [cytosol]. manganese transport in via proton symport (EC 2.A.55.-.-), no gene assigned.
- Celloheptaose [extracellular] <=> Celloheptaose [cytosol]. Trans-Rxnavi-26433.Ce.Brachyexp.Cpd0-1133_Cpd0-1133, no gene assigned.
- hexadecanoyl-acp [extracellular] <=> hexadecanoyl-acp [cytosol]. Acyl-[acyl-carrier-protein] transporter, mitochondrial, no gene assigned.
- 3MOP [extracellular] <=> 3MOP [cytosol]. 3-Methyl-2-oxopentanoate transport, diffusion, mitochondrial, no gene assigned.
- L-met-L-ala [extracellular] <=> L-met-L-ala [cytosol]. Dipeptide transport (met-ala), no gene assigned.
- FADH2 [extracellular] <=> FADH2 [cytosol]. Intracellular_FADH2_transport, no gene assigned.
- L-Prolinylglycine [extracellular] <=> L-Prolinylglycine [cytosol]. L-Prolinylglycine transport via diffusion (extracellular to periplasm), no gene assigned.
- L-ala-L-gln [extracellular] <=> L-ala-L-gln [cytosol]. Dipeptide transport (ala-gln), no gene assigned.
- Selenocysteine [extracellular] <=> Selenocysteine [cytosol]. TRANS-RXN0-480.cp, no gene assigned.
- dAMP [extracellular] <=> dAMP [cytosol]. dAMP transport via diffusion (extracellular to periplasm), no gene assigned.
- L-alanine-D-glutamate-meso-2,6-diaminoheptanedioate-D-alanine [extracellular] <=> L-alanine-D-glutamate-meso-2,6-diaminoheptanedioate-D-alanine [cytosol]. LalaDgluMdapDala (pentapeptide) transport via diffusion (extracellular to periplasm), no gene assigned.
- Ca2+ [extracellular] + H+ [extracellular] <=> Ca2+ [cytosol] + H+ [cytosol]. calcium transport in/out via proton antiporter (EC 2.A.19.-.-), no gene assigned.
- tetracosanoate [extracellular] <=> tetracosanoate [cytosol]. fatty acid peroxisomal transport, no gene assigned.
- Farnesylfarnesylgeraniol [extracellular] <=> Farnesylfarnesylgeraniol [cytosol]. all-trans-Octaprenyl diphosphate, no gene assigned.
- Quinolinate [extracellular] <=> Quinolinate [cytosol]. Quinolinate reversible mitochondrial transport, no gene assigned.
- 5-Methyltetrahydrofolate [extracellular] <=> 5-Methyltetrahydrofolate [cytosol]. 5-Methyltetrahydrofolate mitochondrial transport via diffusion, no gene assigned.
- 2 H+ [extracellular] + 2 L-Histidine [extracellular] <=> 2 H+ [cytosol] + 2 L-Histidine [cytosol]. Cotransport of L-histidine and H+, no gene assigned.
- 2 L-Methionine [extracellular] + 2 H+ [extracellular] <=> 2 L-Methionine [cytosol] + 2 H+ [cytosol]. Cotransport of L-methionine and H+, no gene assigned.
- L-Threonine [extracellular] + Na+ [extracellular] <=> L-Threonine [cytosol] + Na+ [cytosol]. L-threonine  via sodium symport (periplasm), no gene assigned.
- 2 Glycine [extracellular] + 2 H+ [extracellular] <=> 2 Glycine [cytosol] + 2 H+ [cytosol]. Cotransport of L-glycine and H+, no gene assigned.
- 2 L-Serine [extracellular] + 2 H+ [extracellular] <=> 2 L-Serine [cytosol] + 2 H+ [cytosol]. Cotransport of L-serine and H+, no gene assigned.
- L-Tryptophan [extracellular] + H+ [extracellular] <=> L-Tryptophan [cytosol] + H+ [cytosol]. Trans-Rxnbwi-115637.Ce.Maizeexp.Trp_Trp (EC 2.A.3.1.-), no gene assigned.
- L-Lysine [extracellular] + H+ [extracellular] <=> L-Lysine [cytosol] + H+ [cytosol]. L-Lysine Transport Out Via Proton Antiport Reversible, no gene assigned.
- L-Asparagine [extracellular] <=> L-Asparagine [cytosol]. Trans-Rxnbwi-115362.Ce.Maizeexp.Asn_Asn, no gene assigned.
- 2 L-Phenylalanine [extracellular] + 2 H+ [extracellular] <=> 2 L-Phenylalanine [cytosol] + 2 H+ [cytosol]. Cotransport of L-phenylalanine and H+, no gene assigned.
- D-Glucose [extracellular] + Phosphoenolpyruvate [cytosol] => Pyruvate [cytosol] + D-glucose-6-phosphate [cytosol]. D-Glucose Transport Via Pep:Pyr Pts, no gene assigned.
- L-Tyrosine [extracellular] + H+ [extracellular] <=> H+ [cytosol] + L-Tyrosine [cytosol]. Trans-Rxnbwi-115637.Ce.Maizeexp.Tyr_Tyr (EC 2.A.3.1.-), no gene assigned.
- 2 H+ [extracellular] + 2 L-Cysteine [extracellular] <=> 2 H+ [cytosol] + 2 L-Cysteine [cytosol]. Cotransport of L-cysteine and H+, no gene assigned.
- L-Glutamate [extracellular] + L-Aspartate [extracellular] <=> L-Glutamate [cytosol] + L-Aspartate [cytosol]. aspartate-glutamate peroxisomal shuttle, no gene assigned.
- L-Glutamate [extracellular] + L-Proline [extracellular] <=> L-Glutamate [cytosol] + L-Proline [cytosol]. -, no gene assigned.
- L-Arginine [extracellular] + L-Glutamine [extracellular] <=> L-Arginine [cytosol] + L-Glutamine [cytosol]. sodium independent glutamine/arginine exchange, no gene assigned.
- L-Isoleucine [extracellular] <=> L-Isoleucine [cytosol]. L-isoleucine transport via diffusion (extracellular to periplasm), no gene assigned.
- H+ [extracellular] + L-Valine [extracellular] <=> H+ [cytosol] + L-Valine [cytosol]. Trans-Rxnbwi-115637.Ce.Maizeexp.Val_Val, no gene assigned.
- 2 H+ [extracellular] + 2 L-Leucine [extracellular] <=> 2 H+ [cytosol] + 2 L-Leucine [cytosol]. Cotransport of L-leucine and H+, no gene assigned.
- 2 L-Alanine [extracellular] + 2 H+ [extracellular] <=> 2 L-Alanine [cytosol] + 2 H+ [cytosol]. Cotransport of L-alanine and H+, no gene assigned.

Subsystem: Transport